Glycolysis/Gluconeogenesis in Escherichia coli (genome 562.58444)
Subsystem of BiGGr 562_58444, a genome-scale metabolic model of Escherichia coli (genome 562.58444). It holds 23 reactions and 37 genes.
The model file names no subsystems; reactions are grouped by the subsystem or pathway that their identifiers have in BiGG, VMH, KEGG or MetaCyc, so a group may be only a fragment of its pathway.

reaction | equation | compartment | EC | gene rule | PMID
enolase | 2-phosphonato-D-glycerate(3-) <-> H2O + phosphonatoenolpyruvate | cytosol | 4.2.1.11 | OFLCJFEN_01061 | -
pyruvate kinase | ADP(3-) + hydron + phosphonatoenolpyruvate -> ATP(4-) + pyruvate | cytosol | 2.7.1.40 | OFLCJFEN_02212 or OFLCJFEN_02384 | -
glucose-1-phosphate adenylyltransferase | ATP(4-) + D-glucopyranose 1-phosphate(2-) + hydron -> ADP alpha-D-glucoside(2-) + diphosphate(3-) | cytosol | 2.7.7.27 | OFLCJFEN_00294 | -
phosphoenolpyruvate synthase | ATP(4-) + H2O + pyruvate -> adenosine 5'-monophosphate(2-) + 2 hydron + phosphonatoenolpyruvate + phosphate | cytosol | 2.7.9.2 | OFLCJFEN_02358 | -
glyceraldehyde-3-phosphate dehydrogenase | glyceraldehyde 3-phosphate(2-) + NAD(1-) + phosphate <-> 3-phosphonato-D-glyceroyl phosphate(4-) + hydron + NADH(2-) | cytosol | 1.2.1.12, 1.2.1.59 | OFLCJFEN_02282 or OFLCJFEN_02578 | -
phosphoglycerate kinase | 3-phosphonato-D-glycerate(3-) + ATP(4-) <-> 3-phosphonato-D-glyceroyl phosphate(4-) + ADP(3-) | cytosol | 2.7.2.3 | OFLCJFEN_00902 | -
hexokinase (D-glucose:ATP) | ATP(4-) + D-glucopyranose -> ADP(3-) + D-glucopyranose 6-phosphate(2-) + hydron | cytosol | 2.7.1.1, 2.7.1.2 | OFLCJFEN_01444 | -
glucose-6-phosphate isomerase | D-glucopyranose 6-phosphate(2-) <-> beta-D-fructofuranose 6-phosphate(2-) | cytosol | 5.3.1.9 | OFLCJFEN_04736 | -
fructose 6-phosphate aldolase | beta-D-fructofuranose 6-phosphate(2-) <-> dihydroxyacetone + glyceraldehyde 3-phosphate(2-) | cytosol | 4.1.2 | OFLCJFEN_03339 or OFLCJFEN_04824 | -
fructose-bisphosphate aldolase | beta-D-fructofuranose 1,6-bisphosphate(4-) <-> glycerone phosphate(2-) + glyceraldehyde 3-phosphate(2-) | cytosol | 4.1.2.13 | OFLCJFEN_00903 or OFLCJFEN_01746 | -
triose-phosphate isomerase | glycerone phosphate(2-) <-> glyceraldehyde 3-phosphate(2-) | cytosol | 5.3.1.1 | OFLCJFEN_04853 | -
phosphofructokinase | ATP(4-) + beta-D-fructofuranose 6-phosphate(2-) -> ADP(3-) + beta-D-fructofuranose 1,6-bisphosphate(4-) + hydron | cytosol | 2.7.1.11 | OFLCJFEN_04856 or OFLCJFEN_02338 | -
fructose-bisphosphatase | beta-D-fructofuranose 1,6-bisphosphate(4-) + H2O -> beta-D-fructofuranose 6-phosphate(2-) + phosphate | cytosol | 3.1.3.11 | OFLCJFEN_04373 or OFLCJFEN_04847 or OFLCJFEN_00893 or OFLCJFEN_00006 | -
glucose-6-phosphate phosphatase | D-glucopyranose 6-phosphate(2-) + H2O -> D-glucopyranose + phosphate | cytosol | 3.1.3.58, 3.1.3.9 | OFLCJFEN_03342 or OFLCJFEN_04963 or OFLCJFEN_01532 | -
pyruvate dehydrogenase | coenzyme A(4-) + NAD(1-) + pyruvate -> acetyl-CoA(4-) + CO2 + NADH(2-) | cytosol | 1.2.1, 1.2.1.51, 1.2.4.1 | OFLCJFEN_04027 and OFLCJFEN_04026 and OFLCJFEN_04028 | -
Glycogen synthase (ADPGlc) | ADP alpha-D-glucoside(2-) -> Glycogen + ADP(3-) + hydron | cytosol | - | OFLCJFEN_00295 | -
Glycogen phosphorylase | Glycogen + phosphate -> D-glucopyranose 1-phosphate(2-) | cytosol | - | OFLCJFEN_00296 or OFLCJFEN_00307 | -
Glucose-1-phosphatase | D-glucopyranose 1-phosphate(2-) + H2O -> D-glucopyranose + phosphate | cytosol | 3.1.3.10 | OFLCJFEN_01532 or OFLCJFEN_04891 or OFLCJFEN_00006 | -
1,4-alpha-glucan branching enzyme (glycogen -> bglycogen) | Glycogen -> Branching glycogen | cytosol | - | OFLCJFEN_00292 | -
Glycogen phosphorylase | Branching glycogen + phosphate -> D-glucopyranose 1-phosphate(2-) | cytosol | - | OFLCJFEN_00307 or OFLCJFEN_00296 | -
1,4-alpha-glucan branching enzyme (glycogen -> bglycogen) | Branching glycogen -> Glycogen | cytosol | - | OFLCJFEN_00293 | -
Glucose-1-phosphatase | D-glucopyranose 1-phosphate(2-) + H2O -> D-glucopyranose + phosphate | periplasm | 3.1.3.10 | OFLCJFEN_03074 or OFLCJFEN_03757 | -
phosphoglycerate mutase | 2-phosphonato-D-glycerate(3-) <-> 3-phosphonato-D-glycerate(3-) | cytosol | 5.4.2.1, 5.4.2.11, 5.4.2.12 | OFLCJFEN_03408 or OFLCJFEN_00097 | -